One subsystem of AAA278I18_SEED_model (joshamilton/Hamilton_acI_2017), a genome-scale metabolic model of an organism or community that the file does not name: 28 reactions and 12 genes.
The model file names no subsystems; reactions are grouped by the subsystem or pathway that their identifiers have in BiGG, VMH, KEGG or MetaCyc, so a group may be only a fragment of its pathway.

- Deoxyadenosine + H+ + H2O → NH3 + Deoxyinosine in the cytosol_0. Deoxyadenosine aminohydrolase (EC 3.5.4.4), encoded by AAA278I18_CDS_1812.
- H+ + Deoxyinosine + Phosphate ⇌ HYXN + deoxyribose-1-phosphate in the cytosol_0. Deoxyinosine:orthophosphate ribosyltransferase (EC 2.4.2.4), encoded by AAA278I18_CDS_1817.
- HYXN + PRPP → IMP + PPi in the cytosol_0. IMP:pyrophosphate phosphoribosyltransferase (EC 2.4.2.8), encoded by AAA278I18_CDS_1525.
- IMP + H2O + NAD ⇌ H+ + XMP + NADH in the cytosol_0. IMP:NAD+ oxidoreductase (EC 1.1.1.205), encoded by AAA278I18_CDS_1504.
- IMP + L-Aspartate + GTP → 2 H+ + Phosphate + Adenylosuccinate + GDP in the cytosol_0. IMP:L-aspartate ligase (GDP-forming) (EC 6.3.4.4), encoded by AAA278I18_CDS_1708.
- Adenylosuccinate ⇌ AMP + Fumarate in the cytosol_0. N6-(1,2-Dicarboxyethyl)AMP AMP-lyase (EC 4.3.2.2), encoded by AAA278I18_CDS_1707 or AAA278I18_CDS_1884.
- SAICAR ⇌ AICAR + Fumarate in the cytosol_0. 1-(5'-Phosphoribosyl)-5-amino-4-(N-succinocarboxamide)-imidazole (EC 4.3.2.2), encoded by AAA278I18_CDS_1707 or AAA278I18_CDS_1884.
- Inosine + H+ + Phosphate ⇌ Ribose 1-phosphate + HYXN in the cytosol_0. inosine:orthophosphate ribosyltransferase (EC 2.4.2.15), encoded by AAA278I18_CDS_1817.
- H+ + Xanthosine + Phosphate ⇌ Ribose 1-phosphate + XAN in the cytosol_0. Xanthosine:orthophosphate ribosyltransferase (EC 2.4.2.1), encoded by AAA278I18_CDS_1817.
- XAN + PRPP → XMP + PPi in the cytosol_0. XMP:pyrophosphate phosphoribosyltransferase (EC 2.4.2.22), encoded by AAA278I18_CDS_1525.
- H+ + Adenosine + Phosphate ⇌ Ribose 1-phosphate + Adenine in the cytosol_0. Adenosine:orthophosphate ribosyltransferase (EC 2.4.2.1), encoded by AAA278I18_CDS_1817.
- Adenine + PRPP → AMP + PPi in the cytosol_0. AMP:pyrophosphate phosphoribosyltransferase (EC 2.4.2.7), encoded by AAA278I18_CDS_1103.
- Deoxyadenosine + H+ + Phosphate ⇌ Adenine + deoxyribose-1-phosphate in the cytosol_0. Deoxyadenosine:orthophosphate ribosyltransferase (EC 2.4.2.4), encoded by AAA278I18_CDS_1817.
- H+ + Phosphate + Deoxyguanosine ⇌ Guanine + deoxyribose-1-phosphate in the cytosol_0. Deoxyguanosine:orthophosphate ribosyltransferase (EC 2.4.2.4), encoded by AAA278I18_CDS_1817.
- Guanine + PRPP → GMP + PPi in the cytosol_0. GMP:pyrophosphate phosphoribosyltransferase (EC 2.4.2.7), encoded by AAA278I18_CDS_1525.
- ATP + GMP ⇌ ADP + GDP in the cytosol_0. ATP:(d)GMP phosphotransferase (EC 2.7.4.8), encoded by AAA278I18_CDS_1085.
- H+ + Phosphate + Guanosine ⇌ Ribose 1-phosphate + Guanine in the cytosol_0. guanosine:orthophosphate ribosyltransferase (EC 2.4.2.15), encoded by AAA278I18_CDS_1817.
- ATP + dADP ⇌ dATP + ADP in the cytosol_0. ATP:nucleoside-diphosphate phosphatransferase (EC 2.7.4.6), encoded by AAA278I18_CDS_1784.
- ATP + GTP ⇌ AMP + Guanosine 5'-triphosphate,3'-diphosphate in the cytosol_0. ATP:GTP 3'-pyrophosphotransferase (EC 2.7.6.5), encoded by AAA278I18_CDS_1059.
- H+ + H2O + Adenosine → Inosine + NH3 in the cytosol_0. Adenosine aminohydrolase (EC 3.5.4.4), encoded by AAA278I18_CDS_1812.
- ATP + IDP ⇌ ITP + ADP in the cytosol_0. ATP:nucleoside-diphosphate phosphatransferase (EC 2.7.4.6), encoded by AAA278I18_CDS_1784.
- dGMP + ATP ⇌ dGDP + ADP in the cytosol_0. ATP:(d)GMP phosphotransferase (EC 2.7.4.8), encoded by AAA278I18_CDS_1085.
- ATP + dGDP ⇌ dGTP + ADP in the cytosol_0. ATP:nucleoside-diphosphate phosphatransferase (EC 2.7.4.6), encoded by AAA278I18_CDS_1784.
- dGTP + H2O ⇌ H+ + Deoxyguanosine + Triphosphate in the cytosol_0. dGTP triphosphohydrolase (EC 3.1.5.1), encoded by AAA278I18_CDS_1274.
- ATP + GDP ⇌ GTP + ADP in the cytosol_0. ATP:nucleoside-diphosphate phosphatransferase (EC 2.7.4.6), encoded by AAA278I18_CDS_1784.
- ATP + H2O → H+ + Phosphate + ADP in the cytosol_0. ATP phosphohydrolase (protein-secreting) (EC 3.6.3.50), encoded by unknown gene.
- H+ + 5-Hydroxy-2-oxo-4-ureido-2,5-dihydro-1H-imidazole-5-carboxylate → CO2 + (R)-Allantoin in the cytosol_0. rxn04457, encoded by unknown gene.
- H+ + 5-Hydroxy-2-oxo-4-ureido-2,5-dihydro-1H-imidazole-5-carboxylate → Allantoin + CO2 in the cytosol_0. rxn04456 (EC 4.1.1.-), encoded by unknown gene.

Genes: AAA278I18_CDS_1817, AAA278I18_CDS_1812, AAA278I18_CDS_1525, AAA278I18_CDS_1784, AAA278I18_CDS_1059, AAA278I18_CDS_1085, AAA278I18_CDS_1707, AAA278I18_CDS_1884, AAA278I18_CDS_1504, AAA278I18_CDS_1103, AAA278I18_CDS_1708, AAA278I18_CDS_1274

Subsystem: Purine metabolism